Path2Models BMID000000140491: Cyanoamino acid metabolism
Organism: Streptococcus pneumoniae serotype 2 (strain D39 / NCTC 7466)
8 reactions and 7 genes.
The model assigns no subsystems; reactions are grouped by the KEGG pathway of their KEGG reaction, so a group may be only a fragment of its pathway. Arrows are two-way because the pipeline did not curate directions.

1. 5,10-Methylenetetrahydrofolate:glycine hydroxymethyltransferase (MNXR2619_i), EC 2.1.2.1
   (6R)-5,10-methylenetetrahydrofolate + H2O + glycine <-> L-serine + (6S)-5,6,7,8-tetrahydrofolate  (intracellular)
   Genes: SPD_0910 or MetaCyc_GIX6_910_MONOMER

2. RXN-5341.c (MNXR22682_i), EC 3.2.1.21
   H2O + linamarin <-> beta-D-glucose + 2-hydroxy-2-methylpropanenitrile  (intracellular)
   Genes: SPD_1830

3. RXN-9674.c (MNXR23958_i), EC 3.2.1.21
   beta-D-glucose + (2R)-2-hydroxy-2-methylbutanenitrile <-> lotaustralin + H2O  (intracellular)
   Genes: SPD_1830

4. RXN-9588.c (MNXR12066_i), EC 3.2.1.-, 3.2.1.21
   H2O + dhurrin <-> beta-D-glucose + (S)-4-hydroxymandelonitrile  (intracellular)
   Genes: SPD_1830

5. amygdalin beta-glucosidase (MNXR8496_i), EC 3.2.1.117, 3.2.1.21
   H2O + (R)-amygdalin <-> (R)-prunasin + D-glucopyranose  (intracellular)
   Genes: SPD_1830

6. (R)-Prunasin beta-D-glucohydrolase (MNXR8497_i), EC 3.2.1.118, 3.2.1.21
   H2O + (R)-prunasin <-> mandelonitrile + D-glucopyranose  (intracellular)
   Genes: SPD_1830

7. L-aspartate:ammonia ligase (AMP-forming) (MNXR844_i), EC 6.3.1.1, 6.3.5.4
   H(+) + diphosphate(3-) + AMP + L-asparagine zwitterion <-> NH4(+) + ATP + L-aspartate(1-)  (intracellular)
   Genes: SPD_1768 or SPD_1796 or MetaCyc_GIX6_1768_MONOMER

8. L-Asparagine amidohydrolase (MNXR842_i), EC 3.5.1.1, 3.5.1.38, 3.5.5.4
   NH4(+) + L-aspartate(1-) <-> L-asparagine zwitterion + H2O  (intracellular)
   Genes: SPD_1796 or SPD_1768 or MetaCyc_GIX6_1795_MONOMER

Genes: SPD_1768, SPD_1796, MetaCyc_GIX6_1768_MONOMER, MetaCyc_GIX6_1795_MONOMER, SPD_0910, MetaCyc_GIX6_910_MONOMER, SPD_1830